One subsystem of KBase model GCF_000212735.1, a genome-scale metabolic model of Haliscomenobacter hydrossis DSM 1100: 16 reactions and 28 genes.
The model file names no subsystems; reactions are grouped by the subsystem or pathway that their identifiers have in BiGG, VMH, KEGG or MetaCyc, so a group may be only a fragment of its pathway.

1. L-Aspartic acid:oxygen oxidoreductase (deaminating), EC 1.4.3.16, 1.4.3.2
   H2O + O2 + L-Aspartate => NH3 + H2O2 + Oxaloacetate  (cytosol)
   Genes: HALHY_RS17645

2. L-Aspartate:2-oxoglutarate aminotransferase, EC 2.6.1.1
   2-Oxoglutarate + L-Aspartate <=> L-Glutamate + Oxaloacetate  (cytosol)
   Genes: HALHY_RS03105 and HALHY_RS15700 and HALHY_RS11830 and HALHY_RS01005 and HALHY_RS30790

3. L-glutamine:D-fructose-6-phosphate isomerase (deaminating), EC 2.6.1.16
   L-Glutamine + D-fructose-6-phosphate <=> L-Glutamate + D-Glucosamine phosphate  (cytosol)
   Genes: HALHY_RS13230

4. (S)-1-pyrroline-5-carboxylate:NAD+ oxidoreductase, EC 1.5.1.12
   2 H2O + NAD + 1-Pyrroline-5-carboxylate <=> NADH + L-Glutamate + H+  (cytosol)
   Genes: HALHY_RS23260

5. L-Glutamate:NAD+ oxidoreductase (deaminating), EC 1.4.1.2, 1.4.1.3, 1.4.1.4
   H2O + NAD + L-Glutamate <=> NADH + NH3 + 2-Oxoglutarate + H+  (cytosol)
   Genes: HALHY_RS31565

6. 4-Aminobutanoate:2-oxoglutarate aminotransferase, EC 2.6.1.19
   2-Oxoglutarate + GABA <=> L-Glutamate + 4-Oxobutanoate  (cytosol)
   Genes: HALHY_RS16865 and HALHY_RS08010 and HALHY_RS07995

7. L-Glutamate:ammonia ligase (ADP-forming), EC 6.3.1.2
   ATP + NH3 + L-Glutamate => ADP + Phosphate + L-Glutamine + H+  (cytosol)
   Genes: HALHY_RS24300

8. L-aspartate:L-glutamine amido-ligase (AMP-forming), EC 6.3.5.4
   H2O + ATP + L-Aspartate + L-Glutamine => PPi + AMP + L-Glutamate + 2 H+ + L-Asparagine  (cytosol)
   Genes: HALHY_RS01890 and HALHY_RS14545 and HALHY_RS27245

9. L-Glutamate:NADP+ oxidoreductase (deaminating), EC 1.4.1.3, 1.4.1.4
   H2O + NADP + L-Glutamate <=> NADPH + NH3 + 2-Oxoglutarate + H+  (cytosol)
   Genes: HALHY_RS31565

10. L-Glutamate:NADP+ oxidoreductase (transaminating), EC 1.4.1.13
   NADP + 2 L-Glutamate <=> NADPH + 2-Oxoglutarate + L-Glutamine + H+  (cytosol)
   Genes: HALHY_RS18435 and HALHY_RS07585 and HALHY_RS05975 and HALHY_RS05970

11. L-Glutamine amidohydrolase, EC 3.5.1.2, 3.5.1.38, 6.3.5.4
   H2O + L-Glutamine => NH3 + L-Glutamate  (cytosol)
   Genes: HALHY_RS18080

12. Succinate-semialdehyde:NAD+ oxidoreductase, EC 1.2.1.16, 1.2.1.24
   H2O + NAD + 4-Oxobutanoate => NADH + Succinate + 2 H+  (cytosol)
   Genes: HALHY_RS08015

13. L-Alanine:NAD+ oxidoreductase (deaminating), EC 1.4.1.1
   H2O + NAD + L-Alanine <=> NADH + NH3 + Pyruvate + H+  (cytosol)
   Genes: HALHY_RS33850 and HALHY_RS13775 and HALHY_RS29005

14. L-Citrulline:L-aspartate ligase (AMP-forming), EC 6.3.4.5
   ATP + L-Aspartate + Citrulline <=> PPi + AMP + 2 H+ + L-Argininosuccinate  (cytosol)
   Genes: HALHY_RS21010

15. 2-(Nomega-L-arginino)succinate arginine-lyase (fumarate-forming), EC 4.3.2.1
   L-Argininosuccinate <=> L-Arginine + Fumarate  (cytosol)
   Genes: HALHY_RS10265

16. L-Aspartate ammonia-lyase, EC 3.5.1.38, 4.3.1.1
   L-Aspartate <=> NH3 + Fumarate  (cytosol)
   Genes: HALHY_RS07175

Subsystem: Alanine, aspartate and glutamate metabolism